Pathway: Biosynthesis of nucleotide sugars - Chlamydia trachomatis A/5291
KEGG pathway ctrx01250
Organism: Chlamydia trachomatis A/5291 (Prokaryotes > Bacteria > Chlamydiota > Chlamydia)
Genes are placed on KEGG's reference pathway by orthology. The organism may not use every step.
Class: Pathway map

## UDP-GlcNAc biosynthesis, prokaryotes, Fru-6P => UDP-GlcNAc (module M00909, complete in this genome)
1) D-Fructose 6-phosphate => D-Glucosamine 6-phosphate. L-Glutamine + D-Fructose 6-phosphate <=> L-Glutamate + D-Glucosamine 6-phosphate (R00768, EC 2.6.1.16). Catalysed by glutamine---fructose-6-phosphate transaminase (isomerizing): A5291_00879.
2) D-Glucosamine 6-phosphate => alpha-D-Glucosamine 1-phosphate. alpha-D-Glucosamine 1-phosphate <=> D-Glucosamine 6-phosphate (R02060, EC 5.4.2.10). Catalysed by phosphoglucosamine mutase: A5291_00878.
3) alpha-D-Glucosamine 1-phosphate => N-Acetyl-alpha-D-glucosamine 1-phosphate. Acetyl-CoA + alpha-D-Glucosamine 1-phosphate <=> CoA + N-Acetyl-alpha-D-glucosamine 1-phosphate (R05332, EC 2.3.1.157). Catalysed by glucosamine-1-phosphate N-acetyltransferase: A5291_00673.
4) N-Acetyl-alpha-D-glucosamine 1-phosphate => UDP-N-acetyl-alpha-D-glucosamine. UTP + N-Acetyl-alpha-D-glucosamine 1-phosphate <=> Diphosphate + UDP-N-acetyl-alpha-D-glucosamine (R00416, EC 2.7.7.23). Catalysed by UDP-N-acetylglucosamine/UDP-N-acetylgalactosamine diphosphorylase: A5291_00768.

## UDP-MurNAc biosynthesis, Fru-6P => UDP-MurNAc (module M00995, partly present)
1) D-Fructose 6-phosphate => D-Glucosamine 6-phosphate. Reaction R00768 (A5291_00879), as in step 1 of module M00909.
2) D-Glucosamine 6-phosphate => alpha-D-Glucosamine 1-phosphate. Reaction R02060 (A5291_00878), as in step 2 of module M00909.
3) alpha-D-Glucosamine 1-phosphate => N-Acetyl-alpha-D-glucosamine 1-phosphate. Reaction R05332 (A5291_00673), as in step 3 of module M00909.
4) N-Acetyl-alpha-D-glucosamine 1-phosphate => UDP-N-acetyl-alpha-D-glucosamine. Reaction R00416 (A5291_00768), as in step 4 of module M00909.
5) UDP-N-acetyl-alpha-D-glucosamine => UDP-N-acetyl-3-(1-carboxyvinyl)-D-glucosamine. Phosphoenolpyruvate + UDP-N-acetyl-alpha-D-glucosamine <=> UDP-N-acetyl-3-(1-carboxyvinyl)-D-glucosamine + Orthophosphate (R00660, EC 2.5.1.7). Catalysed by UDP-N-acetylglucosamine 1-carboxyvinyltransferase: A5291_00488.
6) UDP-N-acetyl-3-(1-carboxyvinyl)-D-glucosamine => UDP-N-acetylmuramate. UDP-N-acetylmuramate + NAD+ <=> UDP-N-acetyl-3-(1-carboxyvinyl)-D-glucosamine + NADH + H+ (R03191, EC 1.3.1.98). Catalysed by UDP-N-acetylmuramate dehydrogenase: A5291_00895. Alternatively: UDP-N-acetylmuramate + NADP+ <=> UDP-N-acetyl-3-(1-carboxyvinyl)-D-glucosamine + NADPH + H+ (R03192, EC 1.3.1.98). Catalysed by UDP-N-acetylmuramate dehydrogenase: A5291_00895.

## CMP-KDO biosynthesis, ribulose-5P => CMP-KDO (module M00063, partly present)
1) D-Ribulose 5-phosphate => D-Arabinose 5-phosphate. D-Arabinose 5-phosphate <=> D-Ribulose 5-phosphate (R01530, EC 5.3.1.13). Catalysed by arabinose-5-phosphate isomerase: A5291_00426.
2) D-Arabinose 5-phosphate => 3-Deoxy-D-manno-octulosonate 8-phosphate. 3-Deoxy-D-manno-octulosonate 8-phosphate + Orthophosphate <=> Phosphoenolpyruvate + D-Arabinose 5-phosphate + H2O (R03254, EC 2.5.1.55). Catalysed by 2-dehydro-3-deoxyphosphooctonate aldolase (KDO 8-P synthase): A5291_00702.
3) 3-Deoxy-D-manno-octulosonate 8-phosphate => 3-Deoxy-D-manno-octulosonate. Reaction R03350. No gene is listed for this step.
4) 3-Deoxy-D-manno-octulosonate => CMP-3-deoxy-D-manno-octulosonate. CTP + 3-Deoxy-D-manno-octulosonate <=> Diphosphate + CMP-3-deoxy-D-manno-octulosonate (R03351, EC 2.7.7.38). Catalysed by 3-deoxy-manno-octulosonate cytidylyltransferase (CMP-KDO synthetase): A5291_00194.

## Further reactions
* D-Mannose 6-phosphate <=> D-Mannose 1-phosphate (R01818, EC 5.4.2.8). Catalysed by phosphomannomutase: A5291_00311.
* N-Acetyl-alpha-D-galactosamine 1-phosphate => UDP-N-acetyl-D-galactosamine. UTP + N-Acetyl-alpha-D-galactosamine 1-phosphate <=> Diphosphate + UDP-N-acetyl-D-galactosamine (R10183, EC 2.7.7.83). Catalysed by UDP-N-acetylglucosamine/UDP-N-acetylgalactosamine diphosphorylase: A5291_00768.
* D-Glucose 1-phosphate => ADP-glucose. ATP + D-Glucose 1-phosphate <=> Diphosphate + ADP-glucose (R00948, EC 2.7.7.27). Catalysed by glucose-1-phosphate adenylyltransferase: A5291_00527.
* alpha-D-Glucose 6-phosphate <=> D-Fructose 6-phosphate (R13199, EC 5.3.1.9). Catalysed by glucose-6-phosphate isomerase: A5291_00404.

## Modules complete in this genome
* UDP-GlcNAc biosynthesis, prokaryotes, Fru-6P => UDP-GlcNAc (M00909)
